pairedModel_B2R09_Kbase.sbml_5D01_Kbase (ashi198/FBA_analysis): genome-scale metabolic model of an organism or community that the file does not name
File pairedModel_B2R09_Kbase.sbml_5D01_Kbase.sbml.mat in the GitHub repository ashi198/FBA_analysis.

The model has 2608 reactions, 2454 metabolites and 0 genes. Metabolites by compartment: cytosol_0 2171, extracellular space 179, compartment u 104.
The model file names no subsystems; reactions are grouped by the subsystem or pathway that their identifiers have in BiGG, VMH, KEGG or MetaCyc, so a group may be only a fragment of its pathway.

Subsystems (reactions, genes):
- Reactions with no subsystem: 2074, 0
- Transport: 243, 0
- Transport, intercellular: 179, 0
- Exchange: 104, 0
- Exchange and demand reactions: 6, 0
- Demand: 2, 0

Biomass reaction GramNegativeBiomass auto biomass: 40.1102 ATP + 0.50987 Glycine + 0.00280616 GSH + 0.00280616 NAD + 0.179456 L Serine + 0.00280616 CoA + 0.00280616 UDP N acetylglucosamine + 0.219088 L Glutamate + 0.0761465 L Cysteine + 0.0204715 dCTP + 0.00280616 TPP + 35.5403 H2O + 0.00280616 NADP + 0.00280616 S Adenosyl L methionine + 0.00280616 ACP + DNA replication + 0.00280616 Ubiquinone 8 + 0.200831 L Aspartate + 0.0841036 CTP + 0.00280616 10 Formyltetrahydrofolate + 0.00280616 FAD + 0.00280616 Putrescine + 0.00280616 5 Methyltetrahydrofolate + 0.154519 L Phenylalanine + 0.00280616 Pyridoxal phosphate + 0.0792636 L Histidine + 0.127801 L Methionine + 0.135407 GTP + 0.427934 L Alanine + 0.00280616 Menaquinone 8 + 0.00280616 Cu2 plus + 0.00280616 Tetrahydrofolate + 0.246697 L Arginine + 0.0908319 UTP + 0.375389 L Leucine + 0.0115653 TTP + 0.219088 L Glutamine + 0.184355 L Proline + 0.0204715 dGTP + 0.00280616 K plus + 0.120677 L Tyrosine + 0.00280616 Heme + 0.00280616 Riboflavin + 0.00280616 FMN + 0.241799 L Isoleucine + 0.00280616 Zn2 plus + 0.0115653 dATP + 0.211073 L Threonine + RNA transcription + 0.352233 L Valine + 0.00280616 Spermidine + 0.00280616 Sulfate + 0.285438 L Lysine + 0.00280616 BIOT + Protein biosynthesis + 0.00280616 2 Demethylmenaquinone 8 + 0.0311453 Phosphatidylglycerol dioctadecanoyl + 0.0472019 L Tryptophan + 0.00280616 fe3 + 0.200831 L Asparagine + 0.00280616 Mg + 0.00280616 Co2 plus + 0.00280616 Calomide + 0.00280616 Fe2 plus + 0.00280616 Siroheme + 0.0250106 Bactoprenyl diphosphate + 0.0250106 Peptidoglycan polymer n subunits + 0.00280616 Ca2 plus + 0.00280616 Mn2 plus + 0.0311453 Stearoylcardiolipin B subtilis + 0.0250106 core oligosaccharide lipid A + 0.0311453 phosphatidylethanolamine dioctadecanoyl + 0.00280616 Cl => 0.484592 PPi + 40 H plus + 40 ADP + 39.9972 Phosphate + 0.00280616 apo ACP + 0.00280616 Cobinamide + 0.00280616 Dimethylbenzimidazole + 0.0250106 Peptidoglycan polymer n 1 subunits + Biomass

Biomass reaction GramNegativeBiomass auto biomass: 40.1102 ATP + 0.50987 Glycine + 0.00280616 GSH + 0.179456 L Serine + 0.00280616 CoA + 0.00280616 UDP N acetylglucosamine + 35.5403 H2O + 0.219088 L Glutamate + 0.0761465 L Cysteine + 0.00280616 NAD + 0.01791 dCTP + 0.00280616 TPP + 0.00280616 NADP + 0.00280616 S Adenosyl L methionine + 0.00280616 ACP + DNA replication + 0.00280616 Ubiquinone 8 + 0.200831 L Aspartate + 0.0841036 CTP + 0.00280616 10 Formyltetrahydrofolate + 0.00280616 FAD + 0.00280616 Putrescine + 0.00280616 5 Methyltetrahydrofolate + 0.154519 L Phenylalanine + 0.427934 L Alanine + 0.00280616 Pyridoxal phosphate + 0.0792636 L Histidine + 0.127801 L Methionine + 0.135407 GTP + 0.00280616 Menaquinone 8 + 0.0311453 phosphatidylethanolamine dioctadecanoyl + 0.00280616 Cu2 plus + 0.00280616 Tetrahydrofolate + 0.246697 L Arginine + 0.0908319 UTP + 0.375389 L Leucine + 0.0141294 TTP + 0.219088 L Glutamine + 0.184355 L Proline + 0.01791 dGTP + 0.00280616 K plus + 0.120677 L Tyrosine + 0.00280616 Heme + 0.00280616 Riboflavin + 0.00280616 FMN + 0.241799 L Isoleucine + 0.00280616 Zn2 plus + 0.0141294 dATP + 0.211073 L Threonine + RNA transcription + 0.352233 L Valine + 0.00280616 Spermidine + 0.0472019 L Tryptophan + 0.00280616 Sulfate + 0.285438 L Lysine + 0.00280616 BIOT + Protein biosynthesis + 0.00280616 2 Demethylmenaquinone 8 + 0.0311453 Phosphatidylglycerol dioctadecanoyl + 0.00280616 fe3 + 0.200831 L Asparagine + 0.00280616 Mg + 0.00280616 Co2 plus + 0.00280616 Calomide + 0.00280616 Siroheme + 0.00280616 Fe2 plus + 0.00280616 Mn2 plus + 0.0250106 Bactoprenyl diphosphate + 0.0250106 Peptidoglycan polymer n subunits + 0.0250106 core oligosaccharide lipid A + 0.00280616 Cl + 0.00280616 Ca2 plus + 0.0311453 Stearoylcardiolipin B subtilis => 0.484597 PPi + 40 H plus + 40 ADP + 39.9972 Phosphate + 0.00280616 apo ACP + 0.00280616 Cobinamide + 0.00280616 Dimethylbenzimidazole + 0.0250106 Peptidoglycan polymer n 1 subunits + Biomass